Histidine metabolism in an organism or community that the file does not name
Subsystem of SRR9206397.asm1 (Gibbons-Lab/2021_microbiome_course_data), a genome-scale metabolic model of an organism or community that the file does not name. It holds 18 reactions and 16 genes.
The model file names no subsystems; reactions are grouped by the subsystem or pathway that their identifiers have in BiGG, VMH, KEGG or MetaCyc, so a group may be only a fragment of its pathway.

reaction | equation | compartment | EC | gene rule | PMID
N Formyl L glutamate amidohydrolase | N-Formyl-L-glutamate + H2O -> Formate + L-Glutamate + H+ | cytosol | - | - | -
Histidinol-phosphate transaminase | L-Glutamate + 3-(Imidazol-4-yl)-2-oxopropyl phosphate -> 2-Oxoglutarate + L-Histidinol phosphate | cytosol | 2.6.1.9 | k141_47_56 or k141_78_85 | -
Histidinol-phosphatase | H2O + L-Histidinol phosphate -> L-Histidinol + Phosphate | cytosol | 3.1.3.15 | k141_25_14 or k141_78_84 | -
Histidinol dehydrogenase, cytosol | H2O + L-Histidinol + 2 Nicotinamide adenine dinucleotide -> 3 H+ + L-Histidine + 2 Nicotinamide adenine dinucleotide - reduced | cytosol | 1.1.1.23 | k141_78_86 | -
Histidase r | L-Histidine -> Ammonium + Urocanate | cytosol | 4.3.1.3 | k141_25_157 | -
Urocanase | H2O + Urocanate -> 4-Imidazolone-5-propanoate | cytosol | 4.2.1.49 | k141_25_153 | -
Imidazolonepropionase | 4-Imidazolone-5-propanoate + H2O -> N-Formimidoyl-L-glutamate | cytosol | 3.5.2.7 | k141_25_155 | -
Formimidoyltransferase cyclodeaminase | N-Formimidoyl-L-glutamate + 5,6,7,8-Tetrahydrofolate -> 5-Formiminotetrahydrofolate + L-Glutamate | cytosol | 2.1.2.5, 4.3.1.4 | k141_25_154 | -
Histidinol dehydrogenase | H2O + L-Histidinol + 2 Nicotinamide adenine dinucleotide -> 3 H+ + L-Histidine + 2 Nicotinamide adenine dinucleotide - reduced | cytosol | 1.1.1.23 | k141_78_86 | -
Histidinol dehydrogenase step (Histidinal forming) | L-Histidinol + Nicotinamide adenine dinucleotide <-> H+ + L-histidinal + Nicotinamide adenine dinucleotide - reduced | cytosol | - | k141_78_86 | -
Histidinol dehydrogenase (histidine forming) | H2O + L-histidinal + Nicotinamide adenine dinucleotide -> 2 H+ + L-Histidine + Nicotinamide adenine dinucleotide - reduced | cytosol | - | k141_78_86 | -
Phosphoribosylpyrophosphate synthetase | ATP + Alpha-D-Ribose 5-phosphate <-> AMP + H+ + 5-Phospho-alpha-D-ribose 1-diphosphate | cytosol | 2.7.6.1 | k141_66_7 | -
ATP phosphoribosyltransferase | ATP + 5-Phospho-alpha-D-ribose 1-diphosphate -> Diphosphate + 1-(5-Phosphoribosyl)-ATP | cytosol | 2.4.2.17 | k141_78_87 | -
Phosphoribosyl-ATP pyrophosphatase | H2O + 1-(5-Phosphoribosyl)-ATP -> H+ + Diphosphate + 1-(5-Phosphoribosyl)-AMP | cytosol | 3.6.1.31 | k141_12_18 or k141_153_45 or k141_78_86 | -
Phosphoribosyl-AMP cyclohydrolase | H2O + 1-(5-Phosphoribosyl)-AMP -> 1-(5-Phosphoribosyl)-5-[(5-phosphoribosylamino)methylideneamino]imidazole-4-carboxamide | cytosol | 3.5.4.19 | k141_12_18 or k141_78_86 | -
1-(5-phosphoribosyl)-5-[(5-phosphoribosylamino)methylideneamino)imidazole-4-carboxamide isomerase | 1-(5-Phosphoribosyl)-5-[(5-phosphoribosylamino)methylideneamino]imidazole-4-carboxamide <-> 5-[(5-phospho-1-deoxyribulos-1-ylamino)methylideneamino]-1-(5-phosphoribosyl)imidazole-4-carboxamide | cytosol | 5.3.1.16 | k141_12_16 | -
Imidazole-glycerol-3-phosphate synthase | L-Glutamine + 5-[(5-phospho-1-deoxyribulos-1-ylamino)methylideneamino]-1-(5-phosphoribosyl)imidazole-4-carboxamide -> 5-Amino-1-(5-Phospho-D-ribosyl)imidazole-4-carboxamide + D-erythro-1-(Imidazol-4-yl)glycerol 3-phosphate + L-Glutamate + H+ | cytosol | 2.4.2.-, 4.1.3.- | k141_12_15 or k141_12_17 or (k141_12_15 and k141_12_17) | -
Imidazoleglycerol-phosphate dehydratase | D-erythro-1-(Imidazol-4-yl)glycerol 3-phosphate -> H2O + 3-(Imidazol-4-yl)-2-oxopropyl phosphate | cytosol | 4.2.1.19 | k141_78_84 | -